# Cardiolipin Biosynthesis CL(14:0/15:1(9Z)/20:0/23:1(11Z)) (SMP0008091, PW008949)

Organism: Saccharomyces cerevisiae
Category: Metabolite Pathway / Metabolic

## Reactions and transport
1. Hydrogen Ion + Glycerone phosphate + NADPH => NADP + Glycerol 3-phosphate
2. (2E)-Hexadecenoyl-CoA + Glycerol 3-phosphate => Coenzyme A + 1-palmitoylglycerol 3-phosphate; catalyst: Glycerol-3-phosphate O-acyltransferase (GPT2, SCT1)
3. Palmityl-CoA + 1-palmitoylglycerol 3-phosphate => Coenzyme A + PA(14:0/15:1(9Z)); catalyst: oleoyl-CoA: lysophosphatidate acyltransferase (LOA1, ALE1, TGL4, SLC1, TGL5)
4. Transport: PA(14:0/15:1(9Z)) [Mitochondrial Outer Membrane] => PA(14:0/15:1(9Z)) [Inner Membrane]; transporter: Ups1/Mdm35p heterodimer (UPS1, MDM35)
5. Transport: PA(14:0/15:1(9Z)) [Endoplasmic Reticulum] => PA(14:0/15:1(9Z)) [Mitochondrial Outer Membrane]; transporter: ERMES COMPLEX (MMM1, MDM12, MDM10, MDM34)
6. Cytidine triphosphate + PA(14:0/15:1(9Z)) + Hydrogen Ion => CDP-DG(14:0/15:1(9Z)) + Pyrophosphate; catalyst: Phosphatidate cytidylyltransferase (CDS1, TAM41); EC 2.7.7.41
7. CDP-DG(14:0/15:1(9Z)) + Glycerol 3-phosphate => Cytidine monophosphate + PGP(16:0/16:0) + Hydrogen Ion; catalyst: CDP-diacylglycerol--glycerol-3-phosphate 3-phosphatidyltransferase (PGS1); EC 2.7.8.5
8. Water + PGP(16:0/16:0) => PG(16:0/16:0) + Phosphate; catalyst: Phosphatidylglycerophosphatase GEP4, mitochondrial (GEP4); EC 3.1.3.27
9. PG(16:0/16:0) + CDP-DG(20:0/23:1(11Z)) => Cytidine monophosphate + Hydrogen Ion + CL(14:0/15:1(9Z)/20:0/23:1(11Z)); catalyst: Cardiolipin synthase (CMP-forming) (CRD1); EC 2.7.8.41
10. CL(14:0/15:1(9Z)/20:0/23:1(11Z)) => CL(14:0/15:1(9Z)/20:0/23:1(11Z)) (the change is not specified)
11. CL(14:0/15:1(9Z)/20:0/23:1(11Z)) => 1-MLCL(0:0/16:0/16:0/16:0); catalyst: lipase Cldp1 (CENPK1137D_3078)
12. 1-MLCL(0:0/16:0/16:0/16:0) => 2-MLCL(16:0/16:0/16:0/0:0)
13. 2-MLCL(16:0/16:0/16:0/0:0) => 2-MLCL(16:0/16:0/16:0/0:0) (the change is not specified)
14. 2-MLCL(16:0/16:0/16:0/0:0) => CL(14:0/15:1(9Z)/20:0/23:1(11Z)); catalyst: transacylase Taz1p (CENPK1137D_1833)

## Proteins
Glycerol-3-phosphate O-acyltransferase 2 (GPT2, P36148); Glycerol-3-phosphate O-acyltransferase 1 (SCT1, P32784); acyl-CoA:lyso-phospholipid acyltransferase (ALE1, Q08548); Probable 1-acyl-sn-glycerol-3-phosphate acyltransferase (SLC1, P33333); Lipase 4 (TGL4, P36165); Lysophosphatidic acid:oleoyl-CoA acyltransferase 1 (LOA1, Q06508); Lipase 5 (TGL5, Q12043); CDP-diacylglycerol--glycerol-3-phosphate 3-phosphatidyltransferase (PGS1, P25578); Phosphatidate cytidylyltransferase, mitochondrial (TAM41, P53230); Phosphatidylglycerophosphatase GEP4, mitochondrial (GEP4, P38812); Protein UPS1, mitochondrial (UPS1, Q05776); Mitochondrial distribution and morphology protein 34 (MDM34, P53083); Phosphatidate cytidylyltransferase (CDS1, P38221); Mitochondrial distribution and morphology protein 35 (MDM35, O60200); Maintenance of mitochondrial morphology protein 1 (MMM1, P41800); Mitochondrial distribution and morphology protein 10 (MDM10, P18409); Mitochondrial distribution and morphology protein 12 (MDM12, Q92328); Cardiolipin synthase (CMP-forming) (CRD1, Q07560); lipase Cldp1 (CENPK1137D_3078, N1P9W4); transacylase Taz1p (CENPK1137D_1833, N1NWI7)

## Metabolites
(2E)-Hexadecenoyl-CoA; 1-MLCL(0:0/16:0/16:0/16:0); 1-palmitoylglycerol 3-phosphate; 2-MLCL(16:0/16:0/16:0/0:0); CDP-DG(14:0/15:1(9Z)); CDP-DG(20:0/23:1(11Z)); CL(14:0/15:1(9Z)/20:0/23:1(11Z)); Coenzyme A; Cytidine monophosphate; Cytidine triphosphate; Glycerol 3-phosphate; Glycerone phosphate; Hydrogen Ion; NADP; NADPH; PA(14:0/15:1(9Z)); PG(16:0/16:0); PGP(16:0/16:0); Palmityl-CoA; Phosphate; Pyrophosphate; Water

## Description
The biosynthesis of cardiolipin (CL) begins in the endoplasmic reticulum. Glycerone phosphate interacts with an NADPH resulting in the release of NADP and glycerol 3-phosphate. Glycerol 3-phosphate reacts with glycerol-3-phosphate O-acyltransferase resulting in the release of 1-acyl-sn-glycerol 3-phosphate (lysophosphatidic acid or LysoPA). The resulting compound reacts with an acyl-CoA via lysophosphatidate acyltransferase, resulting in the release of a phosphatidic acid (PA or 1,2-diacyl-sn-glycerol 3-phosphate). Phosphatidic acid is transported to the mitochondrial outer membrane. Once in, it gets transported into the mitochondrial inner membrane. The phosphatidic acid reacts with cytidine triphosphate through a phosphatidate cytidyltransferase resulting in the release of a CDP-diacylglycerol (CDP-DG). The resulting compound reacts with a glycerol 3-phosphate through a CDP-diacylglycerol-glycerol-3-phosphate 3-phosphatidyltransferase resulting in the release of cytidine monophosphate and phosphatidylglycerophosphate (PGP). PGP reacts with phosphatidylglycerophosphatase GEP4 resulting in the release of phosphatidylglycerol (PG). PG reacts with a CDP-DG through a cardiolipin synthase resulting in the release of CL and cytidine monophosphate. Cardiolipin remodelling begins with the removal of an acyl chain to form 1-monolysocardiolipin (1-MLCL) via the lipase Cld1p. This is followed by the enzyme Taz1p transferring an acyl chain from a phospholipid (e.g. phosphatidylcholine) to reform cardiolipin.

## References
PMID 8196651, PMID 7961476, PMID 15210723, PMID 7476212, PMID 8789261, PMID 9169874, PMID 11544256, PMID 8196765, PMID 24374639, PMID 7608137, PMID 1332308, PMID 8972579, PMID 8203164